One subsystem of L2CBR_iJR904.glc.xml.l3fbc (SystemsBioinformatics/cbmpy), a genome-scale metabolic model of an organism or community that the file does not name: 124 reactions.
The model file names no subsystems; reactions are grouped by the subsystem or pathway that their identifiers have in BiGG, VMH, KEGG or MetaCyc, so a group may be only a fragment of its pathway.

1. N-Acetylneuraminate lyase, EC 4.1.3.3
   N-Acetylneuraminate => N-Acetyl-D-mannosamine + Pyruvate  (cytosol)

2. N-acetyl-D-mannosamine kinase, EC 2.7.1.60
   N-Acetyl-D-mannosamine + ATP => N-Acetyl-D-mannosamine 6-phosphate + ADP + H+  (cytosol)

3. methylisocitrate lyase, EC 4.1.3.30
   methylisocitrate <=> Pyruvate + Succinate  (cytosol)

4. _2-dehydro-3-deoxy-6-phosphogalactonate aldolase, EC 4.1.2.21, 4.1.2.55
   2-Dehydro-3-deoxy-D-galactonate 6-phosphate <=> Glyceraldehyde 3-phosphate + Pyruvate  (cytosol)

5. Tagatose-bisphosphate aldolase, EC 4.1.2.40
   D-Tagatose 1,6-biphosphate <=> Dihydroxyacetone phosphate + Glyceraldehyde 3-phosphate  (cytosol)

6. Rhamnulose-1-phosphate aldolase, EC 4.1.2.19
   L-Rhamnulose 1-phosphate <=> Dihydroxyacetone phosphate + L-Lactaldehyde  (cytosol)

7. L-fuculose 1-phosphate aldolase, EC 4.1.2.17
   L-Fuculose 1-phosphate <=> Dihydroxyacetone phosphate + L-Lactaldehyde  (cytosol)

8. glycerol-3-phosphate dehydrogenase (NADP), EC 1.1.1.94
   Glycerol 3-phosphate + NADP+ <=> Dihydroxyacetone phosphate + H+ + NADPH  (cytosol)

9. lacaldehyde reductase (S-propane-1,2-diol forming), EC 1.1.1.77
   H+ + L-Lactaldehyde + NADH <=> (S)-Propane-1,2-diol + NAD+  (cytosol)

10. S-Propane-1,2-diol facilitated transport
   (S)-Propane-1,2-diol [extraorganism] <=> (S)-Propane-1,2-diol [cytosol]

11. lactaldehyde dehydrogenase, EC 1.2.1.22
   H2O + L-Lactaldehyde + NAD+ => 2 H+ + L-Lactate + NADH  (cytosol)

12. Propanoyl-CoA: succinate CoA-transferase, EC 2.8.3.1
   Propanoyl-CoA + Succinate => Propionate (n-C3:0) + Succinyl-CoA  (cytosol)

13. acetate-CoA ligase (ADP-forming), EC 6.2.1.13
   ATP + CoA + Propionate (n-C3:0) => ADP + Phosphate + Propanoyl-CoA  (cytosol)

14. Phosphate acetyltransferase, EC 2.3.1.222, 2.3.1.8
   Phosphate + Propanoyl-CoA => CoA + Propanoyl phosphate  (cytosol)

15. Propionate kinase, EC 2.7.2.15
   ADP + Propanoyl phosphate <=> ATP + Propionate (n-C3:0)  (cytosol)

16. _2-methylcitrate synthase, EC 2.3.3.5
   H2O + Oxaloacetate + Propanoyl-CoA => 2-Methylcitrate + CoA + H+  (cytosol)

17. _2-methylcitrate dehydratase, EC 4.2.1.79
   2-Methylcitrate => cis-2-Methylaconitate + H2O  (cytosol)

18. Methylmalonyl-CoA mutase, EC 5.4.99.2
   Succinyl-CoA => (R)-Methylmalonyl-CoA  (cytosol)

19. methylmalonyl-CoA epimerase, EC 5.1.99.1
   (R)-Methylmalonyl-CoA <=> (S)-Methylmalonyl-CoA  (cytosol)

20. Methylmalonyl-CoA decarboxylase, EC 4.1.1.41, 4.1.1.9
   H+ + (S)-Methylmalonyl-CoA => CO2 + Propanoyl-CoA  (cytosol)

21. phosphopentomutase 2 (deoxyribose), EC 5.4.2.7
   2-Deoxy-D-ribose 1-phosphate <=> 2-Deoxy-D-ribose 5-phosphate  (cytosol)

22. deoxyribose-phosphate aldolase, EC 4.1.2.4
   2-Deoxy-D-ribose 5-phosphate => Acetaldehyde + Glyceraldehyde 3-phosphate  (cytosol)

23. aldehyde dehydrogenase (acetaldehyde, NAD), EC 1.2.1.3, 1.2.1.5
   Acetaldehyde + H2O + NAD+ => Acetate + 2 H+ + NADH  (cytosol)

24. sorbitol-6-phosphate dehydrogenase, EC 1.1.1.140
   NAD+ + D-Sorbitol 6-phosphate <=> D-Fructose 6-phosphate + H+ + NADH  (cytosol)

25. mannitol-1-phosphate 5-dehydrogenase, EC 1.1.1.17
   D-Mannitol 1-phosphate + NAD+ <=> D-Fructose 6-phosphate + H+ + NADH  (cytosol)

26. mannose-6-phosphate isomerase, EC 5.3.1.8
   D-Mannose 6-phosphate <=> D-Fructose 6-phosphate  (cytosol)

27. Acetyl-CoA:butyrate-CoA transferase, EC 2.8.3.8
   Acetyl-CoA + Butyrate (n-C4:0) => Acetate + Butanoyl-CoA  (cytosol)

28. fatty acid oxidation (Butanoyl-CoA )
   Butanoyl-CoA + FAD + H2O + NAD+ => Acetoacetyl-CoA + FADH2 + H+ + NADH  (cytosol)

29. Taurine dioxygenase, EC 1.14.11.17
   2-Oxoglutarate + O2 + Taurine => Aminoacetaldehyde + CO2 + H+ + Sulfite + Succinate  (cytosol)

30. beta-fructofuranosidase, EC 3.2.1.26
   H2O + Sucrose 6-phosphate => D-Fructose + D-Glucose 6-phosphate  (cytosol)

31. alpha,alpha-trehalose-phosphate synthase (UDP-forming), EC 2.4.1.15
   D-Glucose 6-phosphate + UDPglucose => H+ + alpha,alpha'-Trehalose 6-phosphate + UDP  (cytosol)

32. trehalose-phosphatase, EC 3.1.3.12
   H2O + alpha,alpha'-Trehalose 6-phosphate => Phosphate + Trehalose  (cytosol)

33. alpha,alpha-trehalase, EC 3.2.1.28
   H2O + Trehalose => 2 D-Glucose  (cytosol)

34. trehalose-6-phosphate hydrolase, EC 3.2.1.122, 3.2.1.93
   H2O + alpha,alpha'-Trehalose 6-phosphate => D-Glucose 6-phosphate + D-Glucose  (cytosol)

35. phosphoglucomutase, EC 5.4.2.2, 5.4.2.5, 5.4.2.8
   D-Glucose 1-phosphate <=> D-Glucose 6-phosphate  (cytosol)

36. UDPglucose 4-epimerase, EC 5.1.3.2
   UDPglucose <=> UDPgalactose  (cytosol)

37. UDPglucose--hexose-1-phosphate uridylyltransferase, EC 2.7.7.12
   alpha-D-Galactose 1-phosphate + UDPglucose <=> D-Glucose 1-phosphate + UDPgalactose  (cytosol)

38. Maltodextrin phosphorylase (maltoheptaose), EC 2.4.1.1
   Maltoheptaose + Phosphate <=> D-Glucose 1-phosphate + Maltohexaose  (cytosol)

39. Maltodextrin phosphorylase (maltohexaose), EC 2.4.1.1
   Maltohexaose + Phosphate <=> D-Glucose 1-phosphate + Maltopentaose  (cytosol)

40. Maltodextrin phosphorylase (maltopentaose), EC 2.4.1.1
   Maltopentaose + Phosphate <=> D-Glucose 1-phosphate + Maltotetraose  (cytosol)

41. Maltodextrin glucosidase (maltotetraose)
   H2O + Maltotetraose => D-Glucose + Maltotriose  (cytosol)

42. Maltodextrin glucosidase (maltotriose), EC 3.2.1.20
   H2O + Maltotriose => D-Glucose + Maltose  (cytosol)

43. Amylomaltase (maltotriose), EC 2.4.1.25
   Maltose + Maltotriose => D-Glucose + Maltotetraose  (cytosol)

44. Amylomaltase (maltotetraose), EC 2.4.1.25
   Maltose + Maltotetraose => D-Glucose + Maltopentaose  (cytosol)

45. Maltodextrin glucosidase (maltopentaose), EC 3.2.1.20, 3.2.1.74
   H2O + Maltopentaose => D-Glucose + Maltotetraose  (cytosol)

46. Amylomaltase (maltopentaose), EC 2.4.1.25
   Maltose + Maltopentaose => D-Glucose + Maltohexaose  (cytosol)

47. Maltodextrin glucosidase (maltohexaose), EC 3.2.1.20
   H2O + Maltohexaose => D-Glucose + Maltopentaose  (cytosol)

48. Amylomaltase (maltohexaose), EC 2.4.1.25
   Maltose + Maltohexaose => D-Glucose + Maltoheptaose  (cytosol)

49. Maltodextrin glucosidase (maltoheptaose), EC 3.2.1.20
   H2O + Maltoheptaose => D-Glucose + Maltohexaose  (cytosol)

50. fructose-1-phosphate kinase, EC 2.7.1.56
   ATP + D-Fructose 1-phosphate => ADP + D-Fructose 1,6-bisphosphate + H+  (cytosol)

51. b-galactosidase, EC 3.2.1.108, 3.2.1.23
   H2O + Lactose => D-Galactose + D-Glucose  (cytosol)

52. galactokinase, EC 2.7.1.6
   ATP + D-Galactose <=> ADP + alpha-D-Galactose 1-phosphate + H+  (cytosol)

53. Mannonate oxidoreductase, EC 1.1.1.57
   D-Mannonate + NAD+ <=> D-Fructuronate + H+ + NADH  (cytosol)

54. glucuronate isomerase (D-glucuronate), EC 5.3.1.12
   D-Glucuronate <=> D-Fructuronate  (cytosol)

55. acetyl-CoA:acetoacetyl-CoA transferase, EC 2.8.3.8, 2.8.3.9
   Acetoacetate + Acetyl-CoA => Acetoacetyl-CoA + Acetate  (cytosol)

56. _3-hydroxycinnamate hydroxylase, EC 1.14.13.127
   3-hydroxycinnamic acid + H+ + NADH + O2 => 2,3-dihydroxicinnamic acid + H2O + NAD+  (cytosol)

57. _2,3-dihydroxycinnamate 1,2-dioxygenase, EC 1.13.11.16
   2,3-dihydroxicinnamic acid + O2 => 2-hydroxy-6-ketononatrienedioate  (cytosol)

58. _2-hydroxy-6-ketononotrienedioate hydrolase, EC 3.7.1.14
   H2O + 2-hydroxy-6-ketononatrienedioate => Fumarate + 2 H+ + 2-Oxopent-4-enoate  (cytosol)

59. _2-oxopent-4-enoate hydratase, EC 4.2.1.80
   H2O + 2-Oxopent-4-enoate => 4-Hydroxy-2-oxopentanoate  (cytosol)

60. _4-hydroxy-2-oxopentanoate aldolase, EC 4.1.2, 4.1.2.n4, 4.1.3.39
   4-Hydroxy-2-oxopentanoate => Acetaldehyde + Pyruvate  (cytosol)

61. _2,3 dioxo-L-gulonate reductase, EC 1.1.1.130
   2,3-Dioxo-L-gulonate + H+ + NADH => 3-Dehydro-L-gulonate + NAD+  (cytosol)

62. glucuronate isomerase (D-galacturonate), EC 5.3.1.12
   D-Galacturonate <=> D-Tagaturonate  (cytosol)

63. tagaturonate reductase, EC 1.1.1.58
   D-Altronate + NAD+ <=> H+ + NADH + D-Tagaturonate  (cytosol)

64. _3-(3-hydroxy-phenyl)propionate hydroxylase, EC 1.14.13.127
   3-(3-hydroxy-phenyl)propionate + H+ + NADH + O2 => 3-(2,3-Dihydroxyphenyl)propanoate + H2O + NAD+  (cytosol)

65. _2,3-dihydroxypheylpropionate 1,2-dioxygenase, EC 1.13.11.16
   3-(2,3-Dihydroxyphenyl)propanoate + O2 => 2-Hydroxy-6-oxonona-2,4-diene-1,9-dioate  (cytosol)

66. _2-hydroxy-6-ketonona-2,4-dienedioic acid hydrolase, EC 3.7.1.14
   H2O + 2-Hydroxy-6-oxonona-2,4-diene-1,9-dioate => 2 H+ + 2-Oxopent-4-enoate + Succinate  (cytosol)

67. Phenylpropanoate Dioxygenase, EC 1.14.12.19
   H+ + NADH + O2 + Phenylpropanoate => cis-3-(3-carboxyethyl)-3,5-cyclohexadiene-1,2-diol + NAD+  (cytosol)

68. _2,3-dihydroxyphenylpropionate dehydrogenase, EC 1.3.1.87
   cis-3-(3-carboxyethyl)-3,5-cyclohexadiene-1,2-diol + NAD+ => 3-(2,3-Dihydroxyphenyl)propanoate + H+ + NADH  (cytosol)

69. _2-dehydro-D-gluconate reductase (NADPH), EC 1.1.1.215
   2-Dehydro-D-gluconate + H+ + NADPH => D-Gluconate + NADP+  (cytosol)

70. gluconokinase, EC 2.7.1.12
   ATP + D-Gluconate => 6-Phospho-D-gluconate + ADP + H+  (cytosol)

71. _5-dehydro-D-gluconate reductase, EC 1.1.1, 1.1.1.69
   5-Dehydro-D-gluconate + H+ + NADPH <=> D-Gluconate + NADP+  (cytosol)

72. _2-dehydro-D-gluconate reductase (NADH)
   2-Dehydro-D-gluconate + H+ + NADH => D-Gluconate + NAD+  (cytosol)

73. arabinose-5-phosphate isomerase, EC 5.3.1.13
   D-Ribulose 5-phosphate <=> D-Arabinose 5-phosphate  (cytosol)

74. D-mannonate hydrolyase, EC 4.2.1.8
   D-Mannonate => 2-Dehydro-3-deoxy-D-gluconate + H2O  (cytosol)

75. _2-dehydro-3-deoxygluconokinase, EC 2.7.1.178, 2.7.1.45
   2-Dehydro-3-deoxy-D-gluconate + ATP => 2-Dehydro-3-deoxy-D-gluconate 6-phosphate + ADP + H+  (cytosol)

76. L(+)-tartrate dehydratase, EC 4.2.1.32
   L-tartrate => H2O + Oxaloacetate  (cytosol)

77. Arbutin 6-phosphate glucohydrolase, EC 3.2.1.86
   Arbutin 6-phosphate + H2O => D-Glucose 6-phosphate + Hydroquinone  (cytosol)

78. phosphopentomutase, EC 5.4.2, 5.4.2.2, 5.4.2.7
   alpha-D-Ribose 1-phosphate <=> alpha-D-Ribose 5-phosphate  (cytosol)

79. L-fucose isomerase, EC 5.3.1.3
   L-Fucose <=> L-fuculose  (cytosol)

80. L-fuculokinase, EC 2.7.1.51
   ATP + L-fuculose => ADP + L-Fuculose 1-phosphate + H+  (cytosol)

81. a-galactosidase (melibiose), EC 3.2.1.22
   H2O + Melibiose => D-Galactose + D-Glucose  (cytosol)

82. Cinnamate dioxygenase, EC 1.14.12.19
   trans-Cinnamate + H+ + NADH + O2 => cis-3-(3-carboxyethenyl)-3,5-cyclohexadiene-1,2-diol + NAD+  (cytosol)

83. _2,3-dihydroxycinnamate dehydrogenase, EC 1.3.1.87
   cis-3-(3-carboxyethenyl)-3,5-cyclohexadiene-1,2-diol + NAD+ => 2,3-dihydroxicinnamic acid + H+ + NADH  (cytosol)

84. galactarate dehydratase, EC 4.2.1.42
   D-Galactarate => 5-Dehydro-4-deoxy-D-glucarate + H2O  (cytosol)

85. _5-dehydro-4-deoxyglucarate aldolase, EC 4.1.2.20
   5-Dehydro-4-deoxy-D-glucarate => 2-Hydroxy-3-oxopropanoate + Pyruvate  (cytosol)

86. hydroxypyruvate isomerase, EC 5.3.1.22
   Hydroxypyruvate <=> 2-Hydroxy-3-oxopropanoate  (cytosol)

87. _2,5-diketo-D-gluconate reductase (NADPH), EC 1.1.1, 1.1.1.215
   2,5-diketo-D-gluconate + H+ + NADPH => 5-Dehydro-D-gluconate + NADP+  (cytosol)

88. L-idonate 5-dehydrogenase, EC 1.1.1.264, 1.1.1.366
   5-Dehydro-D-gluconate + H+ + NADH <=> L-Idonate + NAD+  (cytosol)

89. L-indonate 5-dehydrogenase (NADP), EC 1.1.1.264
   5-Dehydro-D-gluconate + H+ + NADPH => L-Idonate + NADP+  (cytosol)

90. _2,5-diketo-D-gluconate reductase (NADH)
   2,5-diketo-D-gluconate + H+ + NADH => 5-Dehydro-D-gluconate + NAD+  (cytosol)

91. Phosphoglycolate phosphatase, EC 3.1.3.18
   2-Phosphoglycolate + H2O => Glycolate + Phosphate  (cytosol)

92. Glycolate oxidase
   Glycolate + Ubiquinone-8 => Glyoxylate + Ubiquinol-8  (cytosol)

93. Glycolate oxidase
   Glycolate + Menaquinone 8 => Glyoxylate + Menaquinol 8  (cytosol)

94. Glycolate oxidase
   2-Demethylmenaquinone 8 + Glycolate => 2-Demethylmenaquinol 8 + Glyoxylate  (cytosol)

95. _2,5-diketo-D-gluconate reductase
   2,5-diketo-D-gluconate + H+ + NADPH => 2-Dehydro-L-gulonate + NADP+  (cytosol)

96. _2-dehydro-L-gulonate reductase (NADH)
   2-Dehydro-L-gulonate + H+ + NADH => L-Idonate + NAD+  (cytosol)

97. _2-dehydro-L-gulonate reductase (NADPH)
   2-Dehydro-L-gulonate + H+ + NADPH => L-Idonate + NADP+  (cytosol)

98. phenylacetate-CoA ligase, EC 6.2.1.30
   ATP + CoA + Phenylacetic acid => AMP + Phenylacetyl-CoA + Diphosphate  (cytosol)

99. phosphomannomutase, EC 5.4.2.8
   D-Mannose 1-phosphate <=> D-Mannose 6-phosphate  (cytosol)

100. _3-keto-L-gulonate 6-phosphate decarboxylase, EC 4.1.1.85
   3-keto-L-gulonate-6-phosphate + H+ => CO2 + L-Xylulose 5-phosphate  (cytosol)

101. L-xylulose 5-phosphate 3-epimerase, EC 5.-.-.-, 5.1.3.22
   L-Xylulose 5-phosphate => L-Ribulose 5-phosphate  (cytosol)

102. L-ribulose-phosphate 4-epimerase, EC 5.1.3.4
   L-Ribulose 5-phosphate <=> D-Xylulose 5-phosphate  (cytosol)

103. L-arabinose isomerase, EC 5.3.1.4, 5.3.1.5
   L-Arabinose <=> L-Ribulose  (cytosol)

104. L-ribulokinase (L-ribulose), EC 2.7.1.16
   ATP + L-Ribulose => ADP + H+ + L-Ribulose 5-phosphate  (cytosol)

105. altronate hydrolase, EC 4.2.1.7
   D-Altronate => 2-Dehydro-3-deoxy-D-gluconate + H2O  (cytosol)

106. ribokinase, EC 2.7.1.15
   ATP + D-Ribose => ADP + H+ + alpha-D-Ribose 5-phosphate  (cytosol)

107. Galactitol-1-phosphate dehydrogenase, EC 1.1.1.251, 1.1.1.
   Galactitol 1-phosphate + NAD+ <=> H+ + NADH + D-Tagatose 6-phosphate  (cytosol)

108. Phosphofructokinase, EC 2.7.1.11, 2.7.1.144, 2.7.1.56
   ATP + D-Tagatose 6-phosphate => ADP + H+ + D-Tagatose 1,6-biphosphate  (cytosol)

109. _2-Oxobutanoate formate lyase, EC 2.3.1, 2.3.1.54
   2-Oxobutanoate + CoA => Formate + Propanoyl-CoA  (cytosol)

110. alcohol dehydrogenase (glycerol), EC 1.1.1.21, 1.1.1.72
   D-Glyceraldehyde + H+ + NADH <=> Glycerol + NAD+  (cytosol)

111. Glycerol dehydrogenase, EC 1.1.1.6
   Glycerol + NAD+ => Dihydroxyacetone + H+ + NADH  (cytosol)

112. Dihydroxyacetone phosphotransferase, EC 2.7.1.121
   Dihydroxyacetone + Phosphoenolpyruvate => Dihydroxyacetone phosphate + Pyruvate  (cytosol)

113. glycerol kinase, EC 2.7.1.30
   ATP + Glycerol => ADP + Glycerol 3-phosphate + H+  (cytosol)

114. glucarate dehydratase, EC 4.2.1.40
   D-Glucarate => 5-Dehydro-4-deoxy-D-glucarate + H2O  (cytosol)

115. galactonate dehydratase, EC 4.2.1.140, 4.2.1.6
   D-Galactonate => 2-Dehydro-3-deoxy-D-galactonate + H2O  (cytosol)

116. _2-dehydro-3-deoxygalactonokinase, EC 2.7.1.178, 2.7.1.58
   2-Dehydro-3-deoxy-D-galactonate + ATP => 2-Dehydro-3-deoxy-D-galactonate 6-phosphate + ADP + H+  (cytosol)

117. Hydroxypyruvate reductase (NADH), EC 1.1.1.26, 1.1.1.29, 1.1.1.81
   H+ + Hydroxypyruvate + NADH => (R)-Glycerate + NAD+  (cytosol)

118. Hydroxypyruvate reductase (NADPH), EC 1.1.1, 1.1.1.79, 1.1.1.81
   H+ + Hydroxypyruvate + NADPH => (R)-Glycerate + NADP+  (cytosol)

119. N-acetylglucosamine-6-phosphate deacetylase, EC 3.5.1.25
   N-Acetyl-D-glucosamine 6-phosphate + H2O => Acetate + D-Glucosamine 6-phosphate  (cytosol)

120. glucosamine-6-phosphate deaminase, EC 3.5.99.6
   D-Glucosamine 6-phosphate + H2O => D-Fructose 6-phosphate + Ammonium  (cytosol)

121. xylose isomerase, EC 5.3.1.5
   D-Xylose <=> D-Xylulose  (cytosol)

122. xylulokinase, EC 2.7.1.17
   ATP + D-Xylulose => ADP + H+ + D-Xylulose 5-phosphate  (cytosol)

123. L-rhamnose isomerase, EC 5.3.1.14
   L-Rhamnose <=> L-Rhamnulose  (cytosol)

124. rhamnulokinase, EC 2.7.1.5
   ATP + L-Rhamnulose => ADP + H+ + L-Rhamnulose 1-phosphate  (cytosol)

Subsystem: Alternate Carbon Metabolism